Organism: Homo sapiens
Category: Metabolite Pathway / Metabolic

## Summary
A triglyceride (TG, triacylglycerol, TAG, or triacylglyceride) is an ester derived from glycerol and three fatty acids. Triglycerides are the main constituents of body fat in humans and other animals, as well as vegetable fat. They are also present in the blood to enable the bidirectional transference of adipose fat and blood glucose from the liver, and are a major component of human skin oils. (Wikipedia) De novo biosynthesis of triglycerides is also known as the phosphatidic acid pathway, and it is mainly associated with the liver and adipose tissue. All membrane-localized enzymes are coloured dark green in the image. First, dihydroxyacetone phosphate (or glycerone phosphate) from glycolysis is used by the cytosolic enzyme glycerol-3-phosphate dehydrogenase [NAD(+)] to synthesize sn-glycerol 3-phosphate. Second, the mitochondrial outer membrane enzyme glycerol-3-phosphate acyltransferase esterifies an acyl-group to the sn-1 position of sn-glycerol 3-phosphate to form 1-acyl-sn-glycerol 3-phosphate (lysophosphatidic acid or LPA). The next three steps are localized to the endoplasmic reticulum membrane. The enzyme 1-acyl-sn-glycerol-3-phosphate acyltransferase converts LPA into phosphatidic acid (1,2-diacyl-sn-glycerol 3-phosphate) by esterifying an acyl-group to the sn-2 position of the glycerol backbone. Next, magnesium-dependent phosphatidate phosphatase catalyzes the conversion of phosphatidic acid into diacylglycerol. Last, the enzyme diacylglycerol O-acyltransferase synthesizes triacylglycerol from diacylglycerol and a fatty acyl-CoA.

## Proteins
Glycerol-3-phosphate acyltransferase 1, mitochondrial (GPAM, Q9HCL2); Glycerol-3-phosphate dehydrogenase [NAD(+)], cytoplasmic (GPD1, P21695); 1-acyl-sn-glycerol-3-phosphate acyltransferase alpha (AGPAT1, Q99943); Diacylglycerol O-acyltransferase 1 (DGAT1, O75907); Phosphatidate phosphatase LPIN1 (LPIN1, Q14693)

## Metabolites
Coenzyme A; DG(18:3(6Z,9Z,12Z)/18:4(6Z,9Z,12Z,15Z)/0:0); Dihydroxyacetone phosphate; Glycerol 3-phosphate; Hydrogen Ion; LPA(18:3(6Z,9Z,12Z)/0:0); NAD; NADH; PA(18:3(6Z,9Z,12Z)/18:4(6Z,9Z,12Z,15Z)); Phosphate; Stearidonoyl-CoA; TG(18:3(6Z,9Z,12Z)/18:4(6Z,9Z,12Z,15Z)/18:3(6Z,9Z,12Z)); Water; gamma-Linolenoyl-CoA

## Steps
1. NADH + Dihydroxyacetone phosphate + Hydrogen Ion => NAD + Glycerol 3-phosphate; catalyst: Glycerol-3-phosphate dehydrogenase [NAD(+)], cytoplasmic (GPD1)
2. gamma-Linolenoyl-CoA + Glycerol 3-phosphate => Coenzyme A + LPA(18:3(6Z,9Z,12Z)/0:0); catalyst: Glycerol-3-phosphate acyltransferase 1, mitochondrial (GPAM)
3. LPA(18:3(6Z,9Z,12Z)/0:0) + Stearidonoyl-CoA => Coenzyme A + PA(18:3(6Z,9Z,12Z)/18:4(6Z,9Z,12Z,15Z)); catalyst: 1-acyl-sn-glycerol-3-phosphate acyltransferase alpha (AGPAT1)
4. Water + PA(18:3(6Z,9Z,12Z)/18:4(6Z,9Z,12Z,15Z)) => DG(18:3(6Z,9Z,12Z)/18:4(6Z,9Z,12Z,15Z)/0:0) + Phosphate; catalyst: Phosphatidate phosphatase LPIN1 (LPIN1)
5. DG(18:3(6Z,9Z,12Z)/18:4(6Z,9Z,12Z,15Z)/0:0) + gamma-Linolenoyl-CoA => Coenzyme A + TG(18:3(6Z,9Z,12Z)/18:4(6Z,9Z,12Z,15Z)/18:3(6Z,9Z,12Z)); catalyst: Diacylglycerol O-acyltransferase 1 (DGAT1)

## Linked pathways
Glycolysis via Dihydroxyacetone phosphate

## References
PMID 18238778, PMID 21873652, PMID 16214399, PMID 8944226, PMID 24549054, PMID 7772607, PMID 14702039, PMID 17974005

Pathway: De Novo Triacylglycerol Biosynthesis TG(18:3(6Z,9Z,12Z)/18:4(6Z,9Z,12Z,15Z)/18:3(6Z,9Z,12Z)) (SMP0024666, PW025541)